One subsystem of Dialister invisus DSM 15470 (cgj-tang/MAMBO_MCMC_run), a genome-scale metabolic model of Dialister invisus DSM 15470: 3 reactions and 3 genes.
The model file names no subsystems; reactions are grouped by the subsystem or pathway that their identifiers have in BiGG, VMH, KEGG or MetaCyc, so a group may be only a fragment of its pathway.

reaction | equation | compartment | EC | gene rule | PMID
NAD synthase (glutamine-hydrolysing) | ATP + Deamino-NAD+ + L-glutamine + H2O -> AMP + L-glutamate(1-) + H+ + NAD+ + Diphosphate | cytosol | 6.3.5.1 | g.2571.peg.1159 | -
NMN phosphatase | ADP + H+ + NMN -> ATP + N-Ribosylnicotinamide | cytosol | 3.1.3.2 | g.2571.peg.1350 | -
Nicotinate D-ribonucleotide phosphohydrolase | H2O + Nicotinate D-ribonucleotide -> Nicotinate D-ribonucleoside + phosphate | cytosol | 3.1.3.5 | g.2571.peg.831 | -

Subsystem: NAD Metabolism